# Nucleotide metabolism - Trichlorobacter ammonificans
KEGG pathway tamm01232
Organism: Trichlorobacter ammonificans (Prokaryotes > Bacteria > Thermodesulfobacteriota > Trichlorobacter)
The steps and any description are KEGG's general ones. This genome's genes are matched to them by orthology.
Class: Pathway map

[Guanine ribonucleotide biosynthesis, IMP => GDP,GTP (module M00050, complete in this genome)]
(1) IMP => Xanthosine 5'-phosphate. IMP + NAD+ + H2O <=> Xanthosine 5'-phosphate + NADH + H+ (R01130, EC 1.1.1.205). Catalysed by IMP dehydrogenase: guaB (GEAMG1_1642).
(2) Xanthosine 5'-phosphate => GMP. ATP + Xanthosine 5'-phosphate + Ammonia <=> AMP + Diphosphate + GMP (R01230, EC 6.3.5.2). Catalysed by GMP synthase (glutamine-hydrolysing): guaA (GEAMG1_1641). Alternatively: ATP + Xanthosine 5'-phosphate + L-Glutamine + H2O <=> AMP + Diphosphate + GMP + L-Glutamate (R01231, EC 6.3.5.2). Catalysed by GMP synthase (glutamine-hydrolysing): guaA.
(3) GMP <=> GDP. ATP + GMP <=> ADP + GDP (R00332, EC 2.7.4.8). Catalysed by guanylate kinase: gmk (GEAMG1_1482).
(4) GDP <=> GTP. ATP + GDP <=> ADP + GTP (R00330, EC 2.7.4.6). Catalysed by nucleoside-diphosphate kinase: ndk (GEAMG1_0392).

[Pyrimidine ribonucleotide biosynthesis, UMP => UDP/UTP,CDP/CTP (module M00052, complete in this genome)]
(1) UMP <=> UDP. ATP + UMP <=> ADP + UDP (R00158, EC 2.7.4.22). Catalysed by uridylate kinase: pyrH (GEAMG1_1014).
(2) UDP <=> UTP. ATP + UDP <=> ADP + UTP (R00156, EC 2.7.4.6). Catalysed by nucleoside-diphosphate kinase: ndk.
(3) UTP => CTP. ATP + UTP + Ammonia <=> ADP + Orthophosphate + CTP (R00571, EC 6.3.4.2). Catalysed by CTP synthase: pyrG (GEAMG1_1375). Alternatively: ATP + UTP + L-Glutamine + H2O <=> ADP + Orthophosphate + CTP + L-Glutamate (R00573, EC 6.3.4.2). Catalysed by CTP synthase: pyrG.
(4) CTP <=> CDP. ATP + CDP <=> ADP + CTP (R00570, EC 2.7.4.6). Catalysed by nucleoside-diphosphate kinase: ndk.

[Deoxyribonucleotide biosynthesis, ADP/GDP/CDP/UDP => dATP/dGTP/dCTP/dUTP (module M00053, partly present)]
(1) ADP => dADP. dADP + Thioredoxin disulfide + H2O <=> Thioredoxin + ADP (R02017, EC 1.17.4.1). Catalysed by ribonucleoside-diphosphate reductase alpha chain: GEAMG1_1305.
(2) dADP <=> dATP. ATP + dADP <=> ADP + dATP (R01137, EC 2.7.4.6). Catalysed by nucleoside-diphosphate kinase: ndk.
(3) New starting compound: GDP => dGDP. dGDP + Thioredoxin disulfide + H2O <=> GDP + Thioredoxin (R02019, EC 1.17.4.1). Catalysed by ribonucleoside-diphosphate reductase alpha chain: GEAMG1_1305.
(4) dGDP <=> dGTP. ATP + dGDP <=> ADP + dGTP (R01857, EC 2.7.4.6). Catalysed by nucleoside-diphosphate kinase: ndk.
(5) New starting compound: CDP => dCDP. dCDP + Thioredoxin disulfide + H2O <=> Thioredoxin + CDP (R02024, EC 1.17.4.1). Catalysed by ribonucleoside-diphosphate reductase alpha chain: GEAMG1_1305.
(6) dCDP <=> dCTP. ATP + dCDP <=> ADP + dCTP (R02326, EC 2.7.4.6). Catalysed by nucleoside-diphosphate kinase: ndk.
(7) New starting compound: UDP <=> dUDP. dUDP + Thioredoxin disulfide + H2O <=> Thioredoxin + UDP (R02018, EC 1.17.4.1). Catalysed by ribonucleoside-diphosphate reductase alpha chain: GEAMG1_1305.
(8) dUDP <=> dUTP. ATP + dUDP <=> ADP + dUTP (R02331, EC 2.7.4.6). Catalysed by nucleoside-diphosphate kinase: ndk.

[Pyrimidine deoxyribonucleotide biosynthesis, UDP => dTTP (module M00938, partly present)]
(1) UDP <=> dUDP. Reaction R02018 (GEAMG1_1305), as in step 7 of module M00053.
(2) dUDP <=> dUTP. Reaction R02331 (ndk), as in step 8 of module M00053.
(3) dUTP => dUMP. dUTP + H2O <=> dUMP + Diphosphate (R02100, EC 3.6.1.23). Catalysed by dUTP diphosphatase: dut (GEAMG1_1960).
(4) dUMP => dTMP. 5,10-Methylenetetrahydrofolate + dUMP + NADPH + H+ <=> Tetrahydrofolate + dTMP + NADP+ (R06613, EC 2.1.1.148). Catalysed by thymidylate synthase (FAD): thyX (GEAMG1_2015).
(5) dTMP => dTDP. ATP + dTMP <=> ADP + dTDP (R02094, EC 2.7.4.9). Catalysed by dTMP kinase: tmk (GEAMG1_1682), tmk (GEAMG1_2612).
(6) dTDP <=> dTTP. ATP + dTDP <=> ADP + dTTP (R02093, EC 2.7.4.6). Catalysed by nucleoside-diphosphate kinase: ndk.

[Adenine ribonucleotide degradation, AMP => Urate (module M00958, partly present)]
(1) AMP => IMP. Reaction R00181. No gene is listed for this step.
(2) IMP => Inosine. IMP + H2O <=> Inosine + Orthophosphate (R01126, EC 3.1.3.5, 3.1.3.-). Catalysed by 5'/3'-nucleotidase: umpG (GEAMG1_0961); GMP/IMP 5'-nucleotidase: GEAMG1_1479.
(3) From the substrate of step 1: AMP => Adenosine. AMP + H2O <=> Adenosine + Orthophosphate (R00183, EC 3.1.3.5). Catalysed by 5'/3'-nucleotidase: umpG.
(4) Adenosine => Inosine. Adenosine + H2O <=> Inosine + Ammonia (R01560, EC 3.5.4.4). Catalysed by purine-nucleoside/S-methyl-5'-thioadenosine phosphorylase / adenosine deaminase: GEAMG1_2437.
(5) Inosine <=> Hypoxanthine. Inosine + Orthophosphate <=> Hypoxanthine + alpha-D-Ribose 1-phosphate (R01863, EC 2.4.2.1). Catalysed by purine-nucleoside/S-methyl-5'-thioadenosine phosphorylase / adenosine deaminase: GEAMG1_2437; purine/pyrimidine-nucleoside phosphorylase: ppnP (GEAMG1_1688).
(6) Hypoxanthine => Xanthine. Reaction R01768 or R01769. No gene is listed for this step.
(7) Xanthine => Urate. Reaction R02103 or R02107. No gene is listed for this step.

[Adenine ribonucleotide biosynthesis, IMP => ADP,ATP (module M00049, partly present)]
(1) IMP => N6-(1,2-Dicarboxyethyl)-AMP. GTP + IMP + L-Aspartate <=> GDP + Orthophosphate + N6-(1,2-Dicarboxyethyl)-AMP (R01135, EC 6.3.4.4). Catalysed by adenylosuccinate synthase: purA (GEAMG1_2786).
(2) N6-(1,2-Dicarboxyethyl)-AMP => AMP. N6-(1,2-Dicarboxyethyl)-AMP <=> Fumarate + AMP (R01083, EC 4.3.2.2). Catalysed by adenylosuccinate lyase: purB (GEAMG1_1272).
(3) AMP <=> ADP. Reaction R00127 or R00333. No gene is listed for this step.
(4) ADP <=> ATP. ATP + NDP <=> ADP + Nucleoside triphosphate (R00331, EC 2.7.4.6). Catalysed by nucleoside-diphosphate kinase: ndk.

[Guanine ribonucleotide degradation, GMP => Urate (module M00959, partly present)]
(1) GMP => Guanosine. GMP + H2O <=> Guanosine + Orthophosphate (R01227, EC 3.1.3.5, 3.1.3.-). Catalysed by 5'/3'-nucleotidase: umpG; GMP/IMP 5'-nucleotidase: GEAMG1_1479.
(2) Guanosine <=> Guanine. Guanosine + Orthophosphate <=> Guanine + alpha-D-Ribose 1-phosphate (R02147, EC 2.4.2.1). Catalysed by purine-nucleoside/S-methyl-5'-thioadenosine phosphorylase / adenosine deaminase: GEAMG1_2437; purine/pyrimidine-nucleoside phosphorylase: ppnP.
(3) Guanine => Xanthine. Reaction R01676. No gene is listed for this step.
(4) Xanthine => Urate. Reaction R02103 or R02107. No gene is listed for this step.

[Further reactions]
- Adenine <=> AMP. AMP + Diphosphate <=> Adenine + 5-Phospho-alpha-D-ribose 1-diphosphate (R00190, EC 2.4.2.7). Catalysed by adenine phosphoribosyltransferase: apt (GEAMG1_0958).
- Hypoxanthine => IMP. IMP + Diphosphate <=> Hypoxanthine + 5-Phospho-alpha-D-ribose 1-diphosphate (R01132, EC 2.4.2.8). Catalysed by hypoxanthine phosphoribosyltransferase: GEAMG1_2019.
- dGTP => Deoxyguanosine. dGTP + H2O <=> Deoxyguanosine + Triphosphate (R01856, EC 3.1.5.1). Catalysed by dGTPase: GEAMG1_1020.
- dGMP => Deoxyguanosine. dGMP + H2O <=> Deoxyguanosine + Orthophosphate (R01968, EC 3.1.3.5, 3.1.3.89). Catalysed by 5'/3'-nucleotidase: umpG; 5'-deoxynucleotidase: GEAMG1_1026.
- Guanine => GMP. GMP + Diphosphate <=> Guanine + 5-Phospho-alpha-D-ribose 1-diphosphate (R01229, EC 2.4.2.8). Catalysed by hypoxanthine phosphoribosyltransferase: GEAMG1_2019.
- dGMP <=> dGDP. ATP + dGMP <=> ADP + dGDP (R02090, EC 2.7.4.8). Catalysed by guanylate kinase: gmk.
- Cytosine => Uracil. Cytosine + H2O <=> Uracil + Ammonia (R00974, EC 3.5.4.1). Catalysed by cytosine/creatinine deaminase: GEAMG1_1328.
- Uracil => UMP. UMP + Diphosphate <=> Uracil + 5-Phospho-alpha-D-ribose 1-diphosphate (R00966, EC 2.4.2.9). Catalysed by uracil phosphoribosyltransferase: upp (GEAMG1_0275); pyrimidine operon attenuation protein / uracil phosphoribosyltransferase: pyrR (GEAMG1_1443).
- UMP => Uridine. UMP + H2O <=> Uridine + Orthophosphate (R00963, EC 3.1.3.5). Catalysed by 5'/3'-nucleotidase: umpG.
- Uridine <=> Uracil. Uridine + Orthophosphate <=> Uracil + alpha-D-Ribose 1-phosphate (R01876, EC 2.4.2.2). Catalysed by purine/pyrimidine-nucleoside phosphorylase: ppnP.
- CMP => Cytidine. CMP + H2O <=> Cytidine + Orthophosphate (R00511, EC 3.1.3.5). Catalysed by 5'/3'-nucleotidase: umpG.
- CMP <=> CDP. ATP + CMP <=> ADP + CDP (R00512, EC 2.7.4.25). Catalysed by CMP/dCMP kinase: cmk (GEAMG1_1288).
- Cytidine <=> Cytosine. Cytidine + Orthophosphate <=> Cytosine + alpha-D-Ribose 1-phosphate (R02296, EC 2.4.2.2). Catalysed by purine/pyrimidine-nucleoside phosphorylase: ppnP.
- dCMP => dUMP. dCMP + H2O <=> dUMP + Ammonia (R01663, EC 3.5.4.12). Catalysed by dCMP deaminase: GEAMG1_1412.
- dUMP => dUDP. ATP + dUMP <=> ADP + dUDP (R02098, EC 2.7.4.9). Catalysed by dTMP kinase: tmk.
- dUMP => Deoxyuridine. dUMP + H2O <=> Deoxyuridine + Orthophosphate (R02102, EC 3.1.3.5, 3.1.3.89). Catalysed by 5'/3'-nucleotidase: umpG; 5'-deoxynucleotidase: GEAMG1_1026.
- dCMP => Deoxycytidine. dCMP + H2O <=> Deoxycytidine + Orthophosphate (R01664, EC 3.1.3.5, 3.1.3.89). Catalysed by 5'/3'-nucleotidase: umpG; 5'-deoxynucleotidase: GEAMG1_1026.
- dCMP <=> dCDP. ATP + dCMP <=> ADP + dCDP (R01665, EC 2.7.4.25). Catalysed by CMP/dCMP kinase: cmk.
- dTMP => Thymidine. dTMP + H2O <=> Thymidine + Orthophosphate (R01569, EC 3.1.3.5, 3.1.3.89). Catalysed by 5'/3'-nucleotidase: umpG; 5'-deoxynucleotidase: GEAMG1_1026.
- Thymidine <=> Thymine. Thymidine + Orthophosphate <=> Thymine + 2-Deoxy-D-ribose 1-phosphate (R01570, EC 2.4.2.2). Catalysed by purine/pyrimidine-nucleoside phosphorylase: ppnP.
- dTTP => dTMP. dTTP + H2O <=> dTMP + Diphosphate (R11323, EC 3.6.1.9, 3.6.1.-). Catalysed by nucleoside triphosphate diphosphatase: mazG (GEAMG1_0994); nucleoside triphosphate pyrophosphatase: GEAMG1_0479.
- Adenosine <=> Adenine. Adenosine + Orthophosphate <=> Adenine + alpha-D-Ribose 1-phosphate (R01561, EC 2.4.2.1). Catalysed by purine-nucleoside/S-methyl-5'-thioadenosine phosphorylase / adenosine deaminase: GEAMG1_2437; purine/pyrimidine-nucleoside phosphorylase: ppnP.
- Xanthine => Xanthosine 5'-phosphate. Xanthosine 5'-phosphate + Diphosphate <=> Xanthine + 5-Phospho-alpha-D-ribose 1-diphosphate (R02142, EC 2.4.2.8). Catalysed by hypoxanthine phosphoribosyltransferase: GEAMG1_2019.
- Xanthosine 5'-phosphate => Xanthosine. Xanthosine 5'-phosphate + H2O <=> Xanthosine + Orthophosphate (R02719, EC 3.1.3.5). Catalysed by 5'/3'-nucleotidase: umpG.
- Xanthosine <=> Xanthine. Xanthosine + Orthophosphate <=> Xanthine + alpha-D-Ribose 1-phosphate (R02297, EC 2.4.2.1). Catalysed by purine/pyrimidine-nucleoside phosphorylase: ppnP.
- ATP => AMP. ATP + H2O <=> AMP + Diphosphate (R00087, EC 3.6.1.9). Catalysed by nucleoside triphosphate diphosphatase: mazG.
- GTP => GMP. GTP + H2O <=> GMP + Diphosphate (R00426, EC 3.6.1.9). Catalysed by nucleoside triphosphate diphosphatase: mazG.
- UTP => UMP. UTP + H2O <=> UMP + Diphosphate (R00662, EC 3.6.1.9, 3.6.1.-). Catalysed by nucleoside triphosphate diphosphatase: mazG; nucleoside triphosphate pyrophosphatase: GEAMG1_0479.
- CTP => CMP. CTP + H2O <=> CMP + Diphosphate (R00515, EC 3.6.1.9, 3.6.1.-). Catalysed by nucleoside triphosphate diphosphatase: mazG; nucleoside triphosphate pyrophosphatase: GEAMG1_0479.
- XTP => Xanthosine 5'-phosphate. XTP + H2O <=> Xanthosine 5'-phosphate + Diphosphate (R02720, EC 3.6.1.66). Catalysed by XTP/dITP diphosphohydrolase: GEAMG1_1370.
- dIDP <=> dITP. ATP + dIDP <=> ADP + dITP (R03530, EC 2.7.4.6). Catalysed by nucleoside-diphosphate kinase: ndk.
- dITP => 2'-Deoxyinosine 5'-phosphate. dITP + H2O <=> 2'-Deoxyinosine 5'-phosphate + Diphosphate (R03531, EC 3.6.1.66). Catalysed by XTP/dITP diphosphohydrolase: GEAMG1_1370.
- 2'-Deoxyinosine 5'-phosphate => Deoxyinosine. 2'-Deoxyinosine 5'-phosphate + H2O <=> Deoxyinosine + Orthophosphate (R12958, EC 3.1.3.5, 3.1.3.89). Catalysed by 5'/3'-nucleotidase: umpG; 5'-deoxynucleotidase: GEAMG1_1026.
- IDP <=> ITP. ATP + IDP <=> ADP + ITP (R00722, EC 2.7.4.6). Catalysed by nucleoside-diphosphate kinase: ndk.
- dAMP => Deoxyadenosine. dAMP + H2O <=> Deoxyadenosine + Orthophosphate (R02088, EC 3.1.3.5, 3.1.3.89). Catalysed by 5'/3'-nucleotidase: umpG; 5'-deoxynucleotidase: GEAMG1_1026.

[Modules complete in this genome]
- Guanine ribonucleotide biosynthesis, IMP => GDP,GTP (M00050)
- Pyrimidine ribonucleotide biosynthesis, UMP => UDP/UTP,CDP/CTP (M00052)
